Nucleotide Salvage Pathway in an organism or community that the file does not name
Subsystem of NT5048 (franciscozorrilla/melanie_screen_GEMs), a genome-scale metabolic model of an organism or community that the file does not name. It holds 93 reactions and 47 genes.
The model file names no subsystems; reactions are grouped by the subsystem or pathway that their identifiers have in BiGG, VMH, KEGG or MetaCyc, so a group may be only a fragment of its pathway.

reaction | equation | compartment | EC | gene rule | PMID
ADA: Adenosine deaminase | Adenosine + H+ + H2O -> Inosine + Ammonium | cytosol | 3.5.4.4 | NZ_CP070062_1_1064 | -
INSH: Inosine hydrolase | H2O + Inosine -> Hypoxanthine + D-Ribose | cytosol | 3.2.2.8 | NZ_CP070062_1_2946 | -
HXAND: Hypoxanthine dehydrogenase | H2O + Hypoxanthine + NAD+ -> H+ + NADH + Xanthine | cytosol | 1.17.1.4 | NZ_CP070062_1_2847 or NZ_CP070062_1_627 or NZ_CP070062_1_628 | -
PUNP7: Purine-nucleoside phosphorylase (Xanthosine) | Phosphate + Xanthosine <-> Alpha-D-Ribose 1-phosphate + Xanthine | cytosol | 2.4.2.1 | NZ_CP070062_1_1063 | -
PUNP1: Purine-nucleoside phosphorylase (Adenosine) | Adenosine + Phosphate <-> Adenine + Alpha-D-Ribose 1-phosphate | cytosol | 2.4.2.1 | NZ_CP070062_1_1063 | -
ADD: Adenine deaminase | Adenine + H+ + H2O -> Hypoxanthine + Ammonium | cytosol | 3.5.4.2 | NZ_CP070062_1_954 | -
HXPRT: Hypoxanthine phosphoribosyltransferase (Hypoxanthine) | Hypoxanthine + 5-Phospho-alpha-D-ribose 1-diphosphate -> IMP + Diphosphate | cytosol | 2.4.2.8 | NZ_CP070062_1_2308 | -
PUNP5: Purine-nucleoside phosphorylase (Inosine) | Inosine + Phosphate <-> Hypoxanthine + Alpha-D-Ribose 1-phosphate | cytosol | 2.4.2.15 | NZ_CP070062_1_1063 | -
PUNP6: Purine-nucleoside phosphorylase (Deoxyinosine) | Deoxyinosine + Phosphate <-> 2-Deoxy-D-ribose 1-phosphate + Hypoxanthine | cytosol | 2.4.2.4 | NZ_CP070062_1_1063 | -
DURIPP: Deoxyuridine phosphorylase | Deoxyuridine + Phosphate <-> 2-Deoxy-D-ribose 1-phosphate + Uracil | cytosol | 2.4.2.4 | NZ_CP070062_1_1063 | -
PUNP2: Purine-nucleoside phosphorylase (Deoxyadenosine) | Deoxyadenosine + Phosphate <-> 2-Deoxy-D-ribose 1-phosphate + Adenine | cytosol | 2.4.2.1 | NZ_CP070062_1_1063 | -
PUNP4: Purine-nucleoside phosphorylase (Deoxyguanosine) | Deoxyguanosine + Phosphate <-> 2-Deoxy-D-ribose 1-phosphate + Guanine | cytosol | 2.4.2.4 | NZ_CP070062_1_1063 | -
TMDPP: Thymidine phosphorylase | Phosphate + Thymidine <-> 2-Deoxy-D-ribose 1-phosphate + Thymine | cytosol | 2.4.2.4 | - | -
GUAPRT: Guanine phosphoribosyltransferase | Guanine + 5-Phospho-alpha-D-ribose 1-diphosphate -> GMP + Diphosphate | cytosol | 2.4.2.8 | NZ_CP070062_1_2308 or NZ_CP070062_1_2982 | -
GK1: Guanylate kinase (GMP:ATP) | ATP + GMP <-> ADP + GDP | cytosol | 2.7.4.8 | NZ_CP070062_1_2035 or NZ_CP070062_1_647 | -
PUNP3: Purine-nucleoside phosphorylase (Guanosine) | Guanosine + Phosphate <-> Guanine + Alpha-D-Ribose 1-phosphate | cytosol | 2.4.2.15 | NZ_CP070062_1_1063 | -
PYNP2r: Pyrimidine-nucleoside phosphorylase (uracil) | Phosphate + Uridine <-> Alpha-D-Ribose 1-phosphate + Uracil | cytosol | 2.4.2.3 | NZ_CP070062_1_1067 | -
UPPRT: Uracil phosphoribosyltransferase | 5-Phospho-alpha-D-ribose 1-diphosphate + Uracil -> Diphosphate + UMP | cytosol | 2.4.2.9 | NZ_CP070062_1_1985 | -
UMPK: UMP kinase | ATP + UMP <-> ADP + UDP | cytosol | 2.7.4.4 | NZ_CP070062_1_13 or NZ_CP070062_1_58 | -
ADPT: Adenine phosphoribosyltransferase | Adenine + 5-Phospho-alpha-D-ribose 1-diphosphate -> AMP + Diphosphate | cytosol | 2.4.2.8 | NZ_CP070062_1_2982 | -
XAND: Xanthine dehydrogenase | H2O + NAD+ + Xanthine -> H+ + NADH + Urate | cytosol | 1.17.1.4 | NZ_CP070062_1_2847 or NZ_CP070062_1_627 or NZ_CP070062_1_628 | -
XPPT: Xanthine phosphoribosyltransferase | 5-Phospho-alpha-D-ribose 1-diphosphate + Xanthine -> Diphosphate + Xanthosine 5'-phosphate | cytosol | 2.4.2.8 | NZ_CP070062_1_1821 | -
ADK1: Adenylate kinase | AMP + ATP <-> 2 ADP | cytosol | 2.7.4.3 | NZ_CP070062_1_2464 or NZ_CP070062_1_790 | -
ADK3: Adentylate kinase (GTP) | AMP + GTP <-> ADP + GDP | cytosol | 2.7.4.4 | NZ_CP070062_1_2035 or NZ_CP070062_1_2464 | -
ADNCYC: Adenylate cyclase | ATP -> CAMP + Diphosphate | cytosol | 4.6.1.1 | NZ_CP070062_1_1634 | -
PDE1: 3',5'-cyclic-nucleotide phosphodiesterase | CAMP + H2O -> AMP + H+ | cytosol | 3.1.4.53 | NZ_CP070062_1_1772 | -
ADNK1: Adenosine kinase | Adenosine + ATP -> ADP + AMP + H+ | cytosol | 2.7.1.74 | NZ_CP070062_1_2464 | -
ADPRDP: ADPribose diphosphatase | ADPribose + H2O -> AMP + 2 H+ + Alpha-D-Ribose 5-phosphate | cytosol | 3.6.1.13 | NZ_CP070062_1_1311 or NZ_CP070062_1_92 | -
AP4AS: Ap4A synthetase | 2 ATP + H+ -> P1,P4-Bis(5'-adenosyl) tetraphosphate + Diphosphate | cytosol | 2.7.7 | NZ_CP070062_1_2347 | -
AP4AH: Ap4A hydrolase | P1,P4-Bis(5'-adenosyl) tetraphosphate + H2O -> 2 ADP + 2 H+ | cytosol | 3.6.1.41 | NZ_CP070062_1_2021 | -
ATPHs: ATP amine hydrolysis (spontaneous) | ATP + H+ + H2O -> ITP + Ammonium | cytosol | 3.5.4.18 | none (spontaneous) | -
ADK4: Adentylate kinase (ITP) | AMP + ITP <-> ADP + IDP | cytosol | - | NZ_CP070062_1_2464 | -
NTP10: Nucleoside-triphosphatase (ITP) | H2O + ITP -> H+ + IDP + Phosphate | cytosol | 3.6.1.5 | NZ_CP070062_1_2721 | -
NTPP9: Nucleoside triphosphate pyrophosphorylase (itp) | H2O + ITP -> H+ + IMP + Diphosphate | cytosol | 3.6.1.8 | NZ_CP070062_1_2534 | -
CYTK1: Cytidylate kinase (CMP) | ATP + CMP <-> ADP + CDP | cytosol | 2.7.4.25 | NZ_CP070062_1_13 | -
RNDR3: Ribonucleoside-diphosphate reductase (CDP) | CDP + Reduced thioredoxin -> DCDP + H2O + Oxidized thioredoxin | cytosol | 1.17.4.1 | NZ_CP070062_1_1406 or NZ_CP070062_1_1852 | -
CYTK2: Cytidylate kinase (dCMP) | ATP + DCMP <-> ADP + DCDP | cytosol | 2.7.4.25 | NZ_CP070062_1_13 | -
NDPK7: Nucleoside-diphosphate kinase (ATP:dCDP) | ATP + DCDP <-> ADP + DCTP | cytosol | 2.7.4.6 | - | -
NTPP3: Nucleoside triphosphate pyrophosphorylase (dctp) | DCTP + H2O -> DCMP + H+ + Diphosphate | cytosol | 3.6.1.65 | NZ_CP070062_1_1604 | -
NTD3: 5'-nucleotidase (dCMP) | DCMP + H2O -> Deoxycytidine + Phosphate | cytosol | 3.1.3.89 | - | -
DCYTD: Deoxycytidine deaminase | Deoxycytidine + H+ + H2O -> Deoxyuridine + Ammonium | cytosol | 3.5.4.5 | NZ_CP070062_1_1065 | -
DADA: Deoxyadenosine deaminase | Deoxyadenosine + H+ + H2O -> Deoxyinosine + Ammonium | cytosol | 3.5.4.4 | NZ_CP070062_1_1064 | -
DADK: Deoxyadenylate kinase | ATP + DAMP <-> ADP + DADP | cytosol | 2.7.4.3 | NZ_CP070062_1_2299 or NZ_CP070062_1_2464 | -
DGUNC: Diguanylate cyclase | 2 GTP -> 2 Diphosphate + Cyclic diguanosine monophosphate | cytosol | - | NZ_CP070062_1_1683 or NZ_CP070062_1_1772 or NZ_CP070062_1_1904 or NZ_CP070062_1_2047 or NZ_CP070062_1_2279 or NZ_CP070062_1_2368 or NZ_CP070062_1_2369 | -
GTPHs: GTP amine hydrolysis (spontaneous) | GTP + H+ + H2O -> Ammonium + XTP | cytosol | - | none (spontaneous) | -
NTPP11: Nucleoside triphosphate pyrophosphorylase (xtp) | H2O + XTP -> H+ + Diphosphate + Xanthosine 5'-phosphate | cytosol | 3.6.1.66 | NZ_CP070062_1_2534 | -
GUACYC: Guanylate cyclase | GTP -> 3',5'-Cyclic GMP + Diphosphate | cytosol | 4.6.1.2 | NZ_CP070062_1_1634 | -
PDE4: 3',5'-cyclic-nucleotide phosphodiesterase | 3',5'-Cyclic GMP + H2O -> GMP + H+ | cytosol | 3.1.4.35 | NZ_CP070062_1_1772 | -
LDGUNPD: Linear diguanylate phosphodiesterase | H2O + 5-Phosphoguanylyl(3->5)guanosine -> 2 GMP + H+ | cytosol | - | - | -
NDPK2: Nucleoside-diphosphate kinase (ATP:UDP) | ATP + UDP <-> ADP + UTP | cytosol | 2.7.4.6 | - | -
RNTR4: Ribonucleoside triphosphate reductase  UTP | Reduced thioredoxin + UTP -> DUTP + H2O + Oxidized thioredoxin | cytosol | 1.17.4.2 | NZ_CP070062_1_1852 or NZ_CP070062_1_990 | -
DUTPDP: DUTP diphosphatase | DUTP + H2O -> DUMP + H+ + Diphosphate | cytosol | 3.6.1.23 | NZ_CP070062_1_1604 or NZ_CP070062_1_217 or NZ_CP070062_1_799 | -
TMDS: Thymidylate synthase | DUMP + 5,10-Methylenetetrahydrofolate -> 7,8-Dihydrofolate + DTMP | cytosol | 2.1.1.45 | NZ_CP070062_1_2993 | -
DTMPK: DTMP kinase | ATP + DTMP <-> ADP + DTDP | cytosol | 2.7.4.9 | - | -
NDPK4: Nucleoside-diphosphate kinase (ATP:dTDP) | ATP + DTDP <-> ADP + DTTP | cytosol | 2.7.4.6 | - | -
NTPP7: Nucleoside triphosphate pyrophosphorylase (dttp) | DTTP + H2O -> DTMP + H+ + Diphosphate | cytosol | 3.6.1.19 | NZ_CP070062_1_1604 | -
URIDK2r: Uridylate kinase (dUMP) | ATP + DUMP <-> ADP + DUDP | cytosol | 2.7.4.9 | NZ_CP070062_1_13 or NZ_CP070062_1_58 | -
NDPK6: Nucleoside-diphosphate kinase (ATP:dUDP) | ATP + DUDP <-> ADP + DUTP | cytosol | 2.7.4.6 | - | -
RNTR4c: Ribonucleoside-triphosphate reductase (UTP) (flavodoxin) | UTP + Flavodoxin (reduced) - obsolete -> DUTP + H2O + Flavodoxin (oxidized) - obsolete | cytosol | - | NZ_CP070062_1_990 or (NZ_CP070062_1_800 and NZ_CP070062_1_990) or (NZ_CP070062_1_988 and NZ_CP070062_1_990) | -
RNTR4c2: Ribonucleoside-triphosphate reductase (UTP) (flavodoxin) | 2 Flavodoxin reduced + 2 H+ + UTP -> DUTP + 2 Flavodoxin semi oxidized + H2O | cytosol | - | NZ_CP070062_1_990 or (NZ_CP070062_1_800 and NZ_CP070062_1_990) or (NZ_CP070062_1_988 and NZ_CP070062_1_990) | -
NNATr: Nicotinate-nucleotide adenylyltransferase | ATP + H+ + Nicotinate D-ribonucleotide <-> Deamino-NAD+ + Diphosphate | cytosol | 2.7.7.18 | NZ_CP070062_1_321 | -
NTD4: 5'-nucleotidase (CMP) | CMP + H2O -> Cytidine + Phosphate | cytosol | 3.1.3.91 | - | -
CYTD: Cytidine deaminase | Cytidine + H+ + H2O -> Ammonium + Uridine | cytosol | 3.5.4.5 | NZ_CP070062_1_1065 | -
URIK1: Uridine kinase  ATPUridine | ATP + Uridine -> ADP + H+ + UMP | cytosol | 2.7.1.48 | NZ_CP070062_1_764 | -
URIK2: Uridine kinase (GTP:Uridine) | GTP + Uridine -> GDP + H+ + UMP | cytosol | 2.7.1.48 | NZ_CP070062_1_764 | -
CYTDK2: Cytidine kinase (GTP) | Cytidine + GTP -> CMP + GDP + H+ | cytosol | 2.7.1.48 | NZ_CP070062_1_764 | -
NTP3: Nucleoside-triphosphatase (GTP) | GTP + H2O -> GDP + H+ + Phosphate | cytosol | 3.6.5.6 | NZ_CP070062_1_2721 | -
NTP5: Nucleoside-triphosphatase (CTP) | CTP + H2O -> CDP + H+ + Phosphate | cytosol | 3.6.1.5 | NZ_CP070062_1_2721 | -
NTPP2: Nucleoside triphosphate pyrophosphorylase (gtp) | GTP + H2O -> GMP + H+ + Diphosphate | cytosol | 3.6.1.8 | NZ_CP070062_1_1609 | -
NTPP4: Nucleoside triphosphate pyrophosphorylase (ctp) | CTP + H2O -> CMP + H+ + Diphosphate | cytosol | 3.6.1.8 | NZ_CP070062_1_1604 | -
PYK2: Pyruvate kinase(2) | H+ + Phosphoenolpyruvate + UDP -> Pyruvate + UTP | cytosol | 2.7.1.40 | - | -
RNDR1: Ribonucleoside-diphosphate reductase (ADP) | ADP + Reduced thioredoxin -> DADP + H2O + Oxidized thioredoxin | cytosol | 1.17.4.1 | NZ_CP070062_1_1406 or NZ_CP070062_1_1852 | -
RNDR2: Ribonucleoside-diphosphate reductase (GDP) | GDP + Reduced thioredoxin -> DGDP + H2O + Oxidized thioredoxin | cytosol | 1.17.4.1 | NZ_CP070062_1_1406 or NZ_CP070062_1_1852 | -
DGK1: Deoxyguanylate kinase (dGMP:ATP) | ATP + DGMP <-> ADP + DGDP | cytosol | 2.7.4.8 | NZ_CP070062_1_2035 or NZ_CP070062_1_647 | -
NDPK5: Nucleoside-diphosphate kinase (ATP:dGDP) | ATP + DGDP <-> ADP + DGTP | cytosol | 2.7.4.6 | - | -
NTPP1: Nucleoside triphosphate pyrophosphorylase (dgtp) | DGTP + H2O -> DGMP + H+ + Diphosphate | cytosol | 3.6.1.19 | NZ_CP070062_1_1609 | -
NTD8: 5'-nucleotidase (dGMP) | DGMP + H2O -> Deoxyguanosine + Phosphate | cytosol | 3.1.3.89 | - | -
NTPTP1: Nucleoside triphosphate tripolyhydrolase | DGTP + H2O -> Deoxyguanosine + Inorganic triphosphate | cytosol | 3.1.5.1 | NZ_CP070062_1_769 | -
RNDR4: Ribonucleoside-diphosphate reductase (UDP) | Reduced thioredoxin + UDP -> DUDP + H2O + Oxidized thioredoxin | cytosol | 1.17.4.1 | NZ_CP070062_1_1406 or NZ_CP070062_1_1852 | -
RNTR1: Ribonucleoside triphosphate reductase  ATP | ATP + Reduced thioredoxin -> DATP + H2O + Oxidized thioredoxin | cytosol | 1.17.4.2 | NZ_CP070062_1_1852 or NZ_CP070062_1_990 | -
DATPHs: DATP amine hydrolysis (spontaneous) | DATP + H+ + H2O -> DITP + Ammonium | cytosol | - | none (spontaneous) | -
NTPP10: Nucleoside triphosphate pyrophosphorylase (ditp) | DITP + H2O -> DIMP + H+ + Diphosphate | cytosol | 3.6.1.66 | NZ_CP070062_1_2534 | -
NTD12: 5'-nucleotidase (dIMP) | DIMP + H2O -> Deoxyinosine + Phosphate | cytosol | - | - | -
RNTR1c: Ribonucleoside-triphosphate reductase (ATP) (flavodoxin) | ATP + Flavodoxin (reduced) - obsolete -> DATP + H2O + Flavodoxin (oxidized) - obsolete | cytosol | - | NZ_CP070062_1_990 or (NZ_CP070062_1_800 and NZ_CP070062_1_990) or (NZ_CP070062_1_988 and NZ_CP070062_1_990) | -
RNTR1c2: Ribonucleoside-triphosphate reductase (ATP) (flavodoxin) | ATP + 2 Flavodoxin reduced + 2 H+ -> DATP + 2 Flavodoxin semi oxidized + H2O | cytosol | - | NZ_CP070062_1_990 or (NZ_CP070062_1_800 and NZ_CP070062_1_990) or (NZ_CP070062_1_988 and NZ_CP070062_1_990) | -
RNTR2: Ribonucleoside triphosphate reductase  GTP | GTP + Reduced thioredoxin -> DGTP + H2O + Oxidized thioredoxin | cytosol | 1.17.4.2 | NZ_CP070062_1_1852 or NZ_CP070062_1_990 | -
RNTR2c: Ribonucleoside-triphosphate reductase (GTP) (flavodoxin) | GTP + Flavodoxin (reduced) - obsolete -> DGTP + H2O + Flavodoxin (oxidized) - obsolete | cytosol | - | NZ_CP070062_1_990 or (NZ_CP070062_1_800 and NZ_CP070062_1_990) or (NZ_CP070062_1_988 and NZ_CP070062_1_990) | -
RNTR2c2: Ribonucleoside-triphosphate reductase (GTP) (flavodoxin) | 2 Flavodoxin reduced + GTP + 2 H+ -> DGTP + 2 Flavodoxin semi oxidized + H2O | cytosol | - | NZ_CP070062_1_990 or (NZ_CP070062_1_800 and NZ_CP070062_1_990) or (NZ_CP070062_1_988 and NZ_CP070062_1_990) | -
RNTR3: Ribonucleoside triphosphate reductase  CTP | CTP + Reduced thioredoxin -> DCTP + H2O + Oxidized thioredoxin | cytosol | 1.17.4.2 | NZ_CP070062_1_1852 or NZ_CP070062_1_990 | -
RNTR3c: Ribonucleoside-triphosphate reductase (CTP) (flavodoxin) | CTP + Flavodoxin (reduced) - obsolete -> DCTP + H2O + Flavodoxin (oxidized) - obsolete | cytosol | - | NZ_CP070062_1_990 or (NZ_CP070062_1_800 and NZ_CP070062_1_990) or (NZ_CP070062_1_988 and NZ_CP070062_1_990) | -
RNTR3c2: Ribonucleoside-triphosphate reductase (CTP) (flavodoxin) | CTP + 2 Flavodoxin reduced + 2 H+ -> DCTP + 2 Flavodoxin semi oxidized + H2O | cytosol | - | NZ_CP070062_1_990 or (NZ_CP070062_1_800 and NZ_CP070062_1_990) or (NZ_CP070062_1_988 and NZ_CP070062_1_990) | -
TMDK1: Thymidine kinase (ATP:thymidine) | ATP + Thymidine -> ADP + DTMP + H+ | cytosol | 2.7.1.21 | - | -
XTSNH: Xanthosine hydrolase | H2O + Xanthosine -> D-Ribose + Xanthine | cytosol | 3.2.2.1 | NZ_CP070062_1_2946 | -